# De Novo Triacylglycerol Biosynthesis TG(20:0/8:0/a-17:0) (SMP0033910, PW034812)

Organism: Homo sapiens
Category: Metabolite Pathway / Metabolic

## Reactions
1. NADH + Dihydroxyacetone phosphate + Hydrogen Ion => NAD + Glycerol 3-phosphate; catalyst: Glycerol-3-phosphate dehydrogenase [NAD(+)], cytoplasmic (GPD1)
2. Eicosanoyl-CoA + Glycerol 3-phosphate => Coenzyme A + LPA(20:0/0:0); catalyst: Glycerol-3-phosphate acyltransferase 1, mitochondrial (GPAM)
3. LPA(20:0/0:0) + Octanoyl-CoA => Coenzyme A + PA(20:0/8:0); catalyst: 1-acyl-sn-glycerol-3-phosphate acyltransferase alpha (AGPAT1)
4. Water + PA(20:0/8:0) => DG(20:0/8:0/0:0) + Phosphate; catalyst: Phosphatidate phosphatase LPIN1 (LPIN1)
5. Anteisoheptadecanoyl-CoA + DG(20:0/8:0/0:0) => Coenzyme A + TG(20:0/8:0/a-17:0); catalyst: Diacylglycerol O-acyltransferase 1 (DGAT1)

## Linked pathways
Glycolysis via Dihydroxyacetone phosphate

## Proteins
Glycerol-3-phosphate acyltransferase 1, mitochondrial (GPAM, Q9HCL2); Glycerol-3-phosphate dehydrogenase [NAD(+)], cytoplasmic (GPD1, P21695); 1-acyl-sn-glycerol-3-phosphate acyltransferase alpha (AGPAT1, Q99943); Diacylglycerol O-acyltransferase 1 (DGAT1, O75907); Phosphatidate phosphatase LPIN1 (LPIN1, Q14693)

## Metabolites
Anteisoheptadecanoyl-CoA; Coenzyme A; DG(20:0/8:0/0:0); Dihydroxyacetone phosphate; Eicosanoyl-CoA; Glycerol 3-phosphate; Hydrogen Ion; LPA(20:0/0:0); NAD; NADH; Octanoyl-CoA; PA(20:0/8:0); Phosphate; TG(20:0/8:0/a-17:0); Water

## Description
A triglyceride (TG, triacylglycerol, TAG, or triacylglyceride) is an ester derived from glycerol and three fatty acids. Triglycerides are the main constituents of body fat in humans and other animals, as well as vegetable fat. They are also present in the blood to enable the bidirectional transference of adipose fat and blood glucose from the liver, and are a major component of human skin oils. (Wikipedia) De novo biosynthesis of triglycerides is also known as the phosphatidic acid pathway, and it is mainly associated with the liver and adipose tissue. All membrane-localized enzymes are coloured dark green in the image. First, dihydroxyacetone phosphate (or glycerone phosphate) from glycolysis is used by the cytosolic enzyme glycerol-3-phosphate dehydrogenase [NAD(+)] to synthesize sn-glycerol 3-phosphate. Second, the mitochondrial outer membrane enzyme glycerol-3-phosphate acyltransferase esterifies an acyl-group to the sn-1 position of sn-glycerol 3-phosphate to form 1-acyl-sn-glycerol 3-phosphate (lysophosphatidic acid or LPA). The next three steps are localized to the endoplasmic reticulum membrane. The enzyme 1-acyl-sn-glycerol-3-phosphate acyltransferase converts LPA into phosphatidic acid (1,2-diacyl-sn-glycerol 3-phosphate) by esterifying an acyl-group to the sn-2 position of the glycerol backbone. Next, magnesium-dependent phosphatidate phosphatase catalyzes the conversion of phosphatidic acid into diacylglycerol. Last, the enzyme diacylglycerol O-acyltransferase synthesizes triacylglycerol from diacylglycerol and a fatty acyl-CoA.

## References
PMID 18238778, PMID 21873652, PMID 16214399, PMID 8944226, PMID 24549054, PMID 7772607, PMID 14702039, PMID 17974005